Urea cycle in Escherichia coli KTE216
Subsystem of AGORA2 Escherichia coli KTE216, a genome-scale metabolic model of Escherichia coli KTE216, version 2.01. It holds 8 reactions and 18 genes.

1. N-acetylglutamate synthase, EC 2.3.1.1
   Acetyl-CoA + L-glutamate => N-acetyl-L-glutamate(2-) + CoA + H+  (cytosol)
   Genes: 1181762.3.3535_1.peg

2. Acetylornithine deacetylase, reversible, EC 3.5.1.14, 3.5.1.16
   N(2)-acetyl-L-ornithine + H2O <=> Acetate + Ornithine  (cytosol)
   Genes: 1181762.3.2296_10.peg or 1181762.3.3346_14.peg or 1181762.3.4210_8.peg

3. Glycine Amidinotransferase, Cytosolic, EC 2.1.4.1
   L-arginine + Glycine <=> guanidinoacetic acid + Ornithine  (cytosol)
   Genes: A177_RS20920 or A177_RS04310 or A177_RS17335 or A177_RS13640

4. ornithine carbamoyltransferase, EC 2.1.3.3
   Carbamoyl phosphate + Ornithine <=> L-citrulline + H+ + phosphate  (cytosol)
   Genes: 1181762.3.200_21.peg or 1181762.3.205_21.peg

5. Ornithine Decarboxylase, EC 4.1.1.17
   H+ + Ornithine => CO2 + Putrescine  (cytosol)
   Genes: (A177_RS14260 or WP_001531487.1 or A177_RS02045 or WP_001546097.1) or (WP_001120720.1 or A177_RS02585)

6. Spermidine Synthase, EC 2.5.1.16
   S-Adenosylmethioninamine + Putrescine => 5-Methylthioadenosine + H+ + Spermidine  (cytosol)
   Genes: A177_RS16750

7. N-acetyl-g-glutamyl-phosphate reductase, EC 1.2.1.38
   2-acetamido-5-oxopentanoate + NADP+ + phosphate <=> N-acetyl-L-gamma-glutamyl phosphate(3-) + H+ + NADPH  (cytosol)
   Genes: 1181762.3.4863_5.peg

8. L-Glutamate 5-Semialdehyde Dehydratase (Spontaneous)
   L-Glutamate 5-semialdehyde => 1-Pyrroline-5-carboxylate + H2O + H+  (cytosol)

Genes: 1181762.3.3535_1.peg, 1181762.3.2296_10.peg, 1181762.3.3346_14.peg, 1181762.3.4210_8.peg, 1181762.3.4863_5.peg, A177_RS20920, A177_RS04310, A177_RS17335, A177_RS13640, 1181762.3.200_21.peg, 1181762.3.205_21.peg, A177_RS14260, WP_001531487.1, A177_RS02045, WP_001546097.1, WP_001120720.1, A177_RS02585, A177_RS16750